One subsystem of Evidenced-Zma-Model_SEED_model (cropsinsilico/tissue-specific-FBA-models), a genome-scale metabolic model of Zea mays: 48 reactions and 105 genes.
The model file names no subsystems; reactions are grouped by the subsystem or pathway that their identifiers have in BiGG, VMH, KEGG or MetaCyc, so a group may be only a fragment of its pathway.

reaction | equation | compartment | EC | gene rule | PMID
glycine transaminase m0 | Glycine + 2-Oxoglutarate ⇌ L-Glutamate + Glyoxalate | mitochondria_0 | 2.6.1.4, 2.6.1.44 | GRMZM2G124353_T01.CDS | -
ATP:L-aspartate 4-phosphotransferase | L-Aspartate + ATP ⇌ ADP + 4-Phospho-L-aspartate | cytosol_0 | 2.7.2.4 | GRMZM2G104546_T02.CDS or GRMZM2G365423_T01.CDS or GRMZM2G052935_T04.CDS or GRMZM2G104546_T01.CDS or GRMZM2G052935_T02.CDS or GRMZM2G052935_T01.CDS or GRMZM2G052935_T03.CDS or GRMZM2G389303_T01.CDS or GRMZM2G024686_T01.CDS or GRMZM2G136712_T01.CDS | -
L-Aspartate-4-semialdehyde:NADP+ oxidoreductase (phosphorylating) | L-Aspartate4-semialdehyde + Phosphate + NADP ⇌ NADPH + H+ + 4-Phospho-L-aspartate | cytosol_0 | 1.2.1.11 | GRMZM2G076885_T01.CDS | -
Aspartate kinase d0 | L-Aspartate + ATP ⇌ ADP + 4-Phospho-L-aspartate | plastid_0 | 2.7.2.4 | GRMZM2G104546_T02.CDS or GRMZM2G365423_T01.CDS or GRMZM2G052935_T04.CDS or GRMZM2G104546_T01.CDS or GRMZM2G052935_T02.CDS or GRMZM2G052935_T01.CDS or GRMZM2G052935_T03.CDS or GRMZM2G389303_T01.CDS or GRMZM2G024686_T01.CDS or GRMZM2G136712_T01.CDS | -
ASA dehydrogenase | L-Aspartate4-semialdehyde + Phosphate + NADP ⇌ NADPH + H+ + 4-Phospho-L-aspartate | plastid_0 | 1.2.1.11 | GRMZM2G076885_T01.CDS | -
O-phospho-L-serine phosphohydrolase | phosphoserine + H2O ⇌ Phosphate + L-Serine | cytosol_0 | 3.1.3.3 | GRMZM2G165383_T04.CDS or GRMZM2G165383_T01.CDS or GRMZM2G165383_T02.CDS or GRMZM2G165383_T03.CDS | -
L-Serine:pyruvate aminotransferase | Pyruvate + L-Serine ⇌ L-Alanine + Hydroxypyruvate | cytosol_0 | 2.6.1.51 | GRMZM2G050481_T01.CDS or GRMZM2G359559_T01.CDS or GRMZM2G137868_T02.CDS or GRMZM2G137868_T04.CDS or GRMZM2G119511_T01.CDS or GRMZM2G137868_T03.CDS or GRMZM2G137868_T01.CDS or GRMZM2G359559_T02.CDS or GRMZM2G137868_T05.CDS | -
L-Serine:glyoxylate aminotransferase | L-Serine + Glyoxalate ⇌ Glycine + Hydroxypyruvate | cytosol_0 | 2.6.1.45 | GRMZM2G050481_T01.CDS or GRMZM2G359559_T01.CDS or GRMZM2G137868_T02.CDS or GRMZM2G137868_T04.CDS or GRMZM2G119511_T01.CDS or GRMZM2G137868_T03.CDS or GRMZM2G137868_T01.CDS or GRMZM2G359559_T02.CDS or GRMZM2G137868_T05.CDS | -
Glycine:2-oxoglutarate aminotransferase | Glycine + 2-Oxoglutarate ⇌ L-Glutamate + Glyoxalate | cytosol_0 | 2.6.1.44 | GRMZM2G359559_T01.CDS or GRMZM2G137868_T02.CDS or GRMZM2G030571_T02.CDS or GRMZM2G124353_T01.CDS or GRMZM2G137868_T04.CDS or GRMZM2G107739_T01.CDS or GRMZM2G119511_T01.CDS or GRMZM2G359559_T02.CDS or GRMZM2G137868_T01.CDS or GRMZM5G840582_T02.CDS or GRMZM2G030571_T01.CDS or GRMZM2G050481_T01.CDS or GRMZM5G840582_T03.CDS or GRMZM2G107739_T02.CDS or GRMZM2G127350_T01.CDS or GRMZM5G840582_T01.CDS or GRMZM2G137868_T03.CDS or GRMZM2G107739_T03.CDS or GRMZM2G137868_T05.CDS or GRMZM2G030571_T03.CDS | -
3-Phosphoserine:2-oxoglutarate aminotransferase | phosphoserine + 2-Oxoglutarate ⇌ 3-Phosphonooxypyruvate + L-Glutamate | cytosol_0 | 2.6.1.52 | GRMZM2G300801_T01.CDS | -
3-Phospho-D-glycerate:NAD+ 2-oxidoreductase | 3-Phosphoglycerate + NAD ⇌ NADH + H+ + 3-Phosphonooxypyruvate | cytosol_0 | 1.1.1.95 | GRMZM2G098423_T02.CDS or GRMZM2G073814_T02.CDS or GRMZM2G098423_T01.CDS or GRMZM2G073814_T01.CDS | -
L-threonine acetaldehyde-lyase glycine-forming | L-Threonine ⇌ Acetaldehyde + Glycine | cytosol_0 | 4.1.2.5 | GRMZM2G147268_T02.CDS or GRMZM2G147268_T04.CDS or GRMZM2G147268_T03.CDS or GRMZM2G043887_T01.CDS or GRMZM2G043887_T03.CDS or GRMZM2G043887_T02.CDS or GRMZM2G147256_T02.CDS or GRMZM2G147256_T01.CDS or GRMZM2G147268_T01.CDS or GRMZM2G147256_T03.CDS | -
5,10-Methylenetetrahydrofolate:glycine hydroxymethyltransferase | 5-10-Methylenetetrahydrofolate + Glycine + H2O ⇌ L-Serine + Tetrahydrofolate | cytosol_0 | 2.1.2.1 | GRMZM2G039238_T01.CDS or GRMZM2G452630_T01.CDS or GRMZM2G135283_T02.CDS or GRMZM2G452630_T02.CDS or GRMZM2G078143_T01.CDS or GRMZM2G135283_T03.CDS or GRMZM2G171116_T01.CDS or GRMZM2G113959_T01.CDS or GRMZM2G135283_T04.CDS or GRMZM2G135283_T01.CDS or GRMZM2G039238_T02.CDS | -
serine racemase | L-Serine ⇌ D-Serine | cytosol_0 | 5.1.1.10 | GRMZM2G171556_T01.CDS or GRMZM2G171556_T03.CDS or GRMZM2G171556_T05.CDS or GRMZM2G171556_T02.CDS or GRMZM2G171556_T04.CDS | -
D-serine ammonia-lyase | D-Serine → Pyruvate + NH3 | cytosol_0 | 4.3.1.18 | GRMZM2G171556_T01.CDS or GRMZM2G171556_T03.CDS or GRMZM2G171556_T05.CDS or GRMZM2G171556_T02.CDS or GRMZM2G171556_T04.CDS | -
L-serine hydro-lyase adding 1-C-indol-3-ylglycerol 3-phosphate; L-tryptophan and glyceraldehyde-3-phosphate-forming | Indoleglycerol phosphate + L-Serine ⇌ L-Tryptophan + Glyceraldehyde3-phosphate + H2O | cytosol_0 | 4.2.1.20 | GRMZM2G005024_T03.CDS or GRMZM2G085381_T03.CDS or GRMZM5G841619_T01.CDS or GRMZM2G085381_T02.CDS or GRMZM2G015892_T01.CDS or GRMZM2G046191_T05.CDS or GRMZM2G046191_T04.CDS or GRMZM2G046163_T01.CDS or GRMZM2G015436_T04.CDS or GRMZM2G005024_T02.CDS or GRMZM2G169593_T02.CDS or GRMZM2G046191_T03.CDS or GRMZM2G169593_T03.CDS or GRMZM2G015436_T03.CDS or GRMZM2G169593_T01.CDS or GRMZM2G046191_T01.CDS or GRMZM2G005024_T01.CDS or GRMZM2G085381_T01.CDS or GRMZM2G015436_T02.CDS or GRMZM2G015436_T01.CDS or GRMZM2G046191_T02.CDS | -
Succinyl-CoA:glycine C-succinyl-transferase(decarboxylating) | Glycine + Succinyl-CoA + H+ → 5-Aminolevulinate + CoA + CO2 | cytosol_0 | 2.3.1.37 | unknown gene | -
D-Glycerate NAD 2-oxidoreductase | Glycerate + NAD ⇌ NADH + H+ + Hydroxypyruvate | cytosol_0 | 1.1.1.29 | GRMZM2G074282_T02.CDS or GRMZM2G074282_T04.CDS or GRMZM2G074282_T03.CDS or GRMZM2G074282_T01.CDS | -
L-O-Phosphoserine phosphohydrolase | phosphoserine + H2O ⇌ Phosphate + L-Serine | plastid_0 | 3.1.3.3 | GRMZM2G165383_T04.CDS or GRMZM2G165383_T01.CDS or GRMZM2G165383_T02.CDS or GRMZM2G165383_T03.CDS | -
tryptophan synthase d0 | Indoleglycerol phosphate + L-Serine ⇌ L-Tryptophan + Glyceraldehyde3-phosphate + H2O | plastid_0 | 4.2.1.20 | GRMZM2G005024_T03.CDS or GRMZM2G085381_T03.CDS or GRMZM5G841619_T01.CDS or GRMZM2G085381_T02.CDS or GRMZM2G015892_T01.CDS or GRMZM2G046191_T05.CDS or GRMZM2G046191_T04.CDS or GRMZM2G046163_T01.CDS or GRMZM2G015436_T04.CDS or GRMZM2G005024_T02.CDS or GRMZM2G169593_T02.CDS or GRMZM2G046191_T03.CDS or GRMZM2G169593_T03.CDS or GRMZM2G015436_T03.CDS or GRMZM2G169593_T01.CDS or GRMZM2G046191_T01.CDS or GRMZM2G005024_T01.CDS or GRMZM2G085381_T01.CDS or GRMZM2G015436_T02.CDS or GRMZM2G015436_T01.CDS or GRMZM2G046191_T02.CDS | -
threonine aldolase d0 | L-Serine + Tetrahydrofolate → H2O + 5-10-Methylenetetrahydrofolate + Glycine | plastid_0 | 2.1.2.1 | unknown gene | -
L-Serine:pyruvate aminotransferase | Pyruvate + L-Serine ⇌ L-Alanine + Hydroxypyruvate | peroxisome_0 | 2.6.1.51 | GRMZM2G050481_T01.CDS or GRMZM2G359559_T01.CDS or GRMZM2G137868_T02.CDS or GRMZM2G137868_T04.CDS or GRMZM2G119511_T01.CDS or GRMZM2G137868_T03.CDS or GRMZM2G137868_T01.CDS or GRMZM2G359559_T02.CDS or GRMZM2G137868_T05.CDS | -
serine-glyoxylate transaminase x0 | L-Serine + Glyoxalate ⇌ Glycine + Hydroxypyruvate | peroxisome_0 | 2.6.1.45 | GRMZM2G050481_T01.CDS or GRMZM2G359559_T01.CDS or GRMZM2G137868_T02.CDS or GRMZM2G137868_T04.CDS or GRMZM2G119511_T01.CDS or GRMZM2G137868_T03.CDS or GRMZM2G137868_T01.CDS or GRMZM2G359559_T02.CDS or GRMZM2G137868_T05.CDS | -
glyoxylate-glutamate aminotransferase x0 | Glycine + 2-Oxoglutarate ⇌ L-Glutamate + Glyoxalate | peroxisome_0 | 2.6.1.4 | GRMZM5G840582_T03.CDS or GRMZM2G050481_T01.CDS or GRMZM2G359559_T01.CDS or GRMZM2G137868_T02.CDS or GRMZM2G124353_T01.CDS or GRMZM2G137868_T04.CDS or GRMZM5G840582_T01.CDS or GRMZM2G137868_T03.CDS or GRMZM2G119511_T01.CDS or GRMZM2G137868_T01.CDS or GRMZM2G359559_T02.CDS or GRMZM5G840582_T02.CDS or GRMZM2G137868_T05.CDS | -
D-glycerate dehydrogenase x0 | Glycerate + NAD ⇌ NADH + H+ + Hydroxypyruvate | peroxisome_0 | 1.1.1.29 | GRMZM2G074282_T02.CDS or GRMZM2G074282_T04.CDS or GRMZM2G074282_T03.CDS or GRMZM2G074282_T01.CDS | -
threonine aldolase m0 | 5-10-Methylenetetrahydrofolate + Glycine + H2O ⇌ L-Serine + Tetrahydrofolate | mitochondria_0 | 2.1.2.1 | GRMZM2G078143_T01.CDS or GRMZM2G135283_T03.CDS or GRMZM2G039238_T01.CDS or GRMZM2G135283_T02.CDS or GRMZM2G135283_T04.CDS or GRMZM2G135283_T01.CDS or GRMZM2G039238_T02.CDS | -
D-glycerate dehydrogenase d0 | Glycerate + NAD ⇌ NADH + H+ + Hydroxypyruvate | plastid_0 | 1.1.1.29 | GRMZM2G074282_T02.CDS or GRMZM2G074282_T04.CDS or GRMZM2G074282_T03.CDS or GRMZM2G074282_T01.CDS | -
Serine--pyruvate aminotransferase d0 | Hydroxypyruvate + L-Alanine → Pyruvate + L-Serine | plastid_0 | 2.6.1.51 | unknown gene | -
3-phosphoglyceric acid dehydrogenase d0 | 3-Phosphoglycerate + NAD ⇌ NADH + H+ + 3-Phosphonooxypyruvate | plastid_0 | 1.1.1.95 | GRMZM2G098423_T02.CDS or GRMZM2G073814_T02.CDS or GRMZM2G098423_T01.CDS or GRMZM2G073814_T01.CDS | -
3PHP transaminase d0 | phosphoserine + 2-Oxoglutarate ⇌ 3-Phosphonooxypyruvate + L-Glutamate | plastid_0 | 2.6.1.52 | GRMZM2G300801_T01.CDS | -
ATP:L-homoserine O-phosphotransferase | ATP + L-Homoserine → ADP + O-Phospho-L-homoserine + H+ | cytosol_0 | 2.7.1.39 | GRMZM2G048497_T01.CDS | -
O-phospho-L-homoserine phosphate-lyase adding water;L-threonine-forming | H2O + O-Phospho-L-homoserine ⇌ L-Threonine + Phosphate | cytosol_0 | 4.2.3.1 | GRMZM2G143025_T01.CDS or GRMZM2G179797_T02.CDS or GRMZM2G050570_T01.CDS or GRMZM2G120833_T01.CDS or GRMZM2G179797_T03.CDS or GRMZM2G179797_T01.CDS or AC234575.1_FGT003.CDS | -
L-threonine ammonia-lyase 2-oxobutanoate-forming | L-Threonine → 2-Oxobutyrate + NH3 | cytosol_0 | 4.3.1.19 | GRMZM2G569855_T02.CDS or GRMZM2G155323_T02.CDS or GRMZM2G569855_T01.CDS or GRMZM2G155323_T01.CDS | -
homoserine kinase d0 | ATP + L-Homoserine → ADP + O-Phospho-L-homoserine + H+ | plastid_0 | 2.7.1.39 | GRMZM2G048497_T01.CDS | -
O-Phospho-L-homoserine phospho-lyase (adding water) | H2O + O-Phospho-L-homoserine ⇌ L-Threonine + Phosphate | plastid_0 | 4.2.3.1 | GRMZM2G143025_T01.CDS or GRMZM2G179797_T02.CDS or GRMZM2G050570_T01.CDS or GRMZM2G120833_T01.CDS or GRMZM2G179797_T03.CDS or GRMZM2G179797_T01.CDS or AC234575.1_FGT003.CDS | -
Threonine deaminase d0 | L-Threonine → 2-Oxobutyrate + NH3 | plastid_0 | 4.3.1.19 | GRMZM2G569855_T02.CDS or GRMZM2G155323_T02.CDS or GRMZM2G569855_T01.CDS or GRMZM2G155323_T01.CDS | -
L-Homoserine:NAD+ oxidoreductase | NAD + L-Homoserine ⇌ NADH + H+ + L-Aspartate4-semialdehyde | cytosol_0 | 1.1.1.3 | GRMZM2G104546_T02.CDS or GRMZM2G365423_T01.CDS or GRMZM2G052935_T04.CDS or GRMZM2G104546_T01.CDS or GRMZM2G052935_T02.CDS or GRMZM2G052935_T01.CDS or GRMZM2G052935_T03.CDS or GRMZM2G389303_T01.CDS or GRMZM2G024686_T01.CDS or GRMZM2G136712_T01.CDS | -
L-Homoserine:NADP+ oxidoreductase | NADP + L-Homoserine ⇌ NADPH + H+ + L-Aspartate4-semialdehyde | cytosol_0 | 1.1.1.3 | GRMZM2G104546_T02.CDS or GRMZM2G365423_T01.CDS or GRMZM2G052935_T04.CDS or GRMZM2G104546_T01.CDS or GRMZM2G052935_T02.CDS or GRMZM2G052935_T01.CDS or GRMZM2G052935_T03.CDS or GRMZM2G389303_T01.CDS or GRMZM2G024686_T01.CDS or GRMZM2G136712_T01.CDS | -
Homoserine dehydrogenase d0 | NAD + L-Homoserine ⇌ NADH + H+ + L-Aspartate4-semialdehyde | plastid_0 | 1.1.1.3 | GRMZM2G104546_T02.CDS or GRMZM2G365423_T01.CDS or GRMZM2G052935_T04.CDS or GRMZM2G104546_T01.CDS or GRMZM2G052935_T02.CDS or GRMZM2G052935_T01.CDS or GRMZM2G052935_T03.CDS or GRMZM2G389303_T01.CDS or GRMZM2G024686_T01.CDS or GRMZM2G136712_T01.CDS | -
Homoserine dehydrogenase d0 | NADP + L-Homoserine ⇌ NADPH + H+ + L-Aspartate4-semialdehyde | plastid_0 | 1.1.1.3 | GRMZM2G104546_T02.CDS or GRMZM2G365423_T01.CDS or GRMZM2G052935_T04.CDS or GRMZM2G104546_T01.CDS or GRMZM2G052935_T02.CDS or GRMZM2G052935_T01.CDS or GRMZM2G052935_T03.CDS or GRMZM2G389303_T01.CDS or GRMZM2G024686_T01.CDS or GRMZM2G136712_T01.CDS | -
p-cumic alcohol:NAD+ oxidoreductase | Betaine aldehyde + H2O + NAD ⇌ NADH + BET + 2 H+ | cytosol_0 | 1.2.1.8 | GRMZM2G146754_T01.CDS or GRMZM2G135470_T01.CDS | -
BADH | Betaine aldehyde + H2O + NAD ⇌ NADH + BET + 2 H+ | plastid_0 | 1.2.1.8 | GRMZM2G146754_T01.CDS | -
ATP:L-homoserine O-phosphotransferase | L-Homoserine + ATP → O-Phospho-L-homoserine + H+ + ADP | mitochondria_0 | 2.7.1.39 | GRMZM2G048497_T01.CDS | -
ATP:L-homoserine O-phosphotransferase | L-Homoserine + ATP → O-Phospho-L-homoserine + H+ + ADP | nucleus_0 | 2.7.1.39 | GRMZM2G048497_T01.CDS | -
p-Cumic alcohol NADP oxidoreductase d0 | Betaine aldehyde + NADP + H2O → NADPH + BET + 2 H+ | plastid_0 | 1.2.1.8 | unknown gene | -
choline dehydrogenase | NADH + H+ + Betaine aldehyde → NAD + Choline | cytosol_0 | 1.1.1.1 | unknown gene | -
BADH | Betaine aldehyde + H2O + NAD ⇌ NADH + BET + 2 H+ | peroxisome_0 | 1.2.1.8 | GRMZM2G146754_T01.CDS or GRMZM2G135470_T01.CDS | -
p-Cumic alcohol NADP oxidoreductase x0 | NADPH + 2 H+ + BET → Betaine aldehyde + NADP + H2O | peroxisome_0 | 1.2.1.8 | unknown gene | -

Genes: GRMZM2G171556_T01.CDS, GRMZM2G171556_T03.CDS, GRMZM2G171556_T05.CDS, GRMZM2G171556_T02.CDS, GRMZM2G171556_T04.CDS, GRMZM2G359559_T01.CDS, GRMZM2G137868_T02.CDS, GRMZM2G030571_T02.CDS, GRMZM2G124353_T01.CDS, GRMZM2G137868_T04.CDS, GRMZM2G107739_T01.CDS, GRMZM2G119511_T01.CDS, GRMZM2G359559_T02.CDS, GRMZM2G137868_T01.CDS, GRMZM5G840582_T02.CDS, GRMZM2G030571_T01.CDS, GRMZM2G050481_T01.CDS, GRMZM5G840582_T03.CDS, GRMZM2G107739_T02.CDS, GRMZM2G127350_T01.CDS, GRMZM5G840582_T01.CDS, GRMZM2G137868_T03.CDS, GRMZM2G107739_T03.CDS, GRMZM2G137868_T05.CDS, GRMZM2G030571_T03.CDS, GRMZM2G104546_T02.CDS, GRMZM2G365423_T01.CDS, GRMZM2G052935_T04.CDS, GRMZM2G104546_T01.CDS, GRMZM2G052935_T02.CDS, GRMZM2G052935_T01.CDS, GRMZM2G052935_T03.CDS, GRMZM2G389303_T01.CDS, GRMZM2G024686_T01.CDS, GRMZM2G136712_T01.CDS, GRMZM2G165383_T04.CDS, GRMZM2G165383_T01.CDS, GRMZM2G165383_T02.CDS, GRMZM2G165383_T03.CDS, GRMZM2G147268_T02.CDS, GRMZM2G147268_T04.CDS, GRMZM2G147268_T03.CDS, GRMZM2G043887_T01.CDS, GRMZM2G043887_T03.CDS, GRMZM2G043887_T02.CDS, GRMZM2G147256_T02.CDS, GRMZM2G147256_T01.CDS, GRMZM2G147268_T01.CDS, GRMZM2G147256_T03.CDS, GRMZM2G039238_T01.CDS, GRMZM2G452630_T01.CDS, GRMZM2G135283_T02.CDS, GRMZM2G452630_T02.CDS, GRMZM2G078143_T01.CDS, GRMZM2G135283_T03.CDS, GRMZM2G171116_T01.CDS, GRMZM2G113959_T01.CDS, GRMZM2G135283_T04.CDS, GRMZM2G135283_T01.CDS, GRMZM2G039238_T02.CDS, GRMZM2G569855_T02.CDS, GRMZM2G155323_T02.CDS, GRMZM2G569855_T01.CDS, GRMZM2G155323_T01.CDS, GRMZM2G074282_T02.CDS, GRMZM2G074282_T04.CDS, GRMZM2G074282_T03.CDS, GRMZM2G074282_T01.CDS, GRMZM2G143025_T01.CDS, GRMZM2G179797_T02.CDS, GRMZM2G050570_T01.CDS, GRMZM2G120833_T01.CDS, GRMZM2G179797_T03.CDS, GRMZM2G179797_T01.CDS, AC234575.1_FGT003.CDS, GRMZM2G098423_T02.CDS, GRMZM2G073814_T02.CDS, GRMZM2G098423_T01.CDS, GRMZM2G073814_T01.CDS, GRMZM2G048497_T01.CDS, GRMZM2G076885_T01.CDS, GRMZM2G146754_T01.CDS, GRMZM2G135470_T01.CDS, GRMZM2G005024_T03.CDS, GRMZM2G085381_T03.CDS, GRMZM5G841619_T01.CDS, GRMZM2G085381_T02.CDS, GRMZM2G015892_T01.CDS, GRMZM2G046191_T05.CDS, GRMZM2G046191_T04.CDS, GRMZM2G046163_T01.CDS, GRMZM2G015436_T04.CDS, GRMZM2G005024_T02.CDS, GRMZM2G169593_T02.CDS, GRMZM2G046191_T03.CDS, GRMZM2G169593_T03.CDS, GRMZM2G015436_T03.CDS, GRMZM2G169593_T01.CDS, GRMZM2G046191_T01.CDS, GRMZM2G005024_T01.CDS, GRMZM2G085381_T01.CDS, GRMZM2G015436_T02.CDS, GRMZM2G015436_T01.CDS, GRMZM2G046191_T02.CDS, GRMZM2G300801_T01.CDS

Subsystem: Glycine, serine and threonine metabolism